One subsystem of AGORA 1.03 Yokenella regensburgei ATCC 43003, a genome-scale metabolic model of Yokenella regensburgei ATCC 43003: 86 reactions and 58 genes.

reaction | equation | compartment | EC | gene rule | PMID
2,3-Cyclic UMP 3-nucleotidohydrolase | 2,3-cyclic UMP(1-) + H2O → 3-UMP(2-) + H+ | cytosol | - | g.23117.CDS.580 | -
2,3-Cyclic CMP 3-nucleotidohydrolase | 2,3-Cyclic CMP + H2O → 3-cmp + H+ | cytosol | - | g.23117.CDS.580 | -
2,3-Cyclic AMP 3-nucleotidohydrolase | 2,3-Cyclic AMP + H2O → 3-AMP(2-) + H+ | cytosol | - | g.23117.CDS.580 | -
2,3-Cyclic GMP 3-nucleotidohydrolase | 2,3-Cyclic GMP + H2O → 3-GMP + H+ | cytosol | - | g.23117.CDS.580 | -
deoxycytidine kinase | ATP + Deoxycytidine ⇌ ADP + dCMP + H+ | cytosol | - | - | -
Cytidylate Kinase (dCMP) | ATP + dCMP ⇌ ADP + dCDP | cytosol | 2.7.4.13, 2.7.4.14, 2.7.4.25 | g.23117.CDS.2441 | -
adenylate kinase (dCTP) | AMP + dCTP ⇌ ADP + dCDP | cytosol | - | 1002368.3.peg.2198 | -
Nucleoside-Diphosphate Kinase (ATP:dCDP) | ATP + dCDP ⇌ ADP + dCTP | cytosol | 2.7.4.6 | g.23117.CDS.4039 | -
dCTP deaminase | dCTP + H2O + H+ → dUTP + Ammonium | cytosol | 3.5.4.13 | g.23117.CDS.4097 | -
adenylate kinase (dUTP) | AMP + dUTP ⇌ ADP + dUDP | cytosol | - | 1002368.3.peg.2198 | -
Nucleoside-Diphosphate Kinase (ATP:dUDP) | ATP + dUDP ⇌ ADP + dUTP | cytosol | 2.7.4.6 | g.23117.CDS.4039 | -
ATP:dUMP Phosphotransferase | ATP + dUMP ⇌ ADP + dUDP | cytosol | - | g.23117.CDS.879 or (g.23117.CDS.435 or g.23117.CDS.1747) | -
Adenylate Kinase | AMP + ATP ⇌ 2 ADP | cytosol | 2.7.4.3 | 1002368.3.peg.2198 | -
Adentylate Kinase (GTP) | AMP + GTP ⇌ ADP + GDP | cytosol | 2.7.4.10, 2.7.4.4 | 1002368.3.peg.2198 | -
Adenylate Cyclase | ATP → 3,5-cyclic AMP(1-) + Diphosphate | cytosol | 4.6.1.1 | (g.23117.CDS.1368 or g.23117.CDS.81) or (g.23117.CDS.81 or g.23117.CDS.1368) | -
3, 5-Cyclic-Nucleotide Phosphodiesterase | 3,5-cyclic AMP(1-) + H2O → AMP + H+ | cytosol | 3.1.4.17, 3.1.4.53 | g.23117.CDS.1813 | -
ADPribose Diphosphatase | ADPribose + H2O → AMP + 2 H+ + alpha-D-Ribose 5-phosphate | cytosol | 3.6.1.13 | g.23117.CDS.1367 | -
Adenylyl-Selenate Kinase | Adenylylselenate + ATP → 3-Phosphoadenylylselenate + ADP + H+ | cytosol | 2.7.1.25 | 1002368.3.peg.1879 | -
AMP nucleosidase | AMP + H2O → Adenine + alpha-D-Ribose 5-phosphate | cytosol | 3.2.2.4 | g.23117.CDS.3586 | -
adenine deaminase | Adenine + H2O + H+ → Hypoxanthine + Ammonium | cytosol | 3.5.4.2 | g.23117.CDS.2270 or g.23117.CDS.4308 | -
hypoxanthine dehydrogenase | H2O + Hypoxanthine + NAD+ → H+ + NADH + Xanthine | cytosol | 1.17.1.4 | (g.23117.CDS.454 or g.23117.CDS.2337) or g.23117.CDS.556 or (g.23117.CDS.649 or g.23117.CDS.2243) | -
Purine-Nucleoside Phosphorylase (Xanthosine) | phosphate + xanthosine ⇌ alpha-D-Ribose 1-phosphate + Xanthine | cytosol | 2.4.2.-, 2.4.2.1 | g.23117.CDS.858 or g.23117.CDS.1877 | -
Purine-Nucleoside Phosphorylase (Adenosine) | Adenosine + phosphate ⇌ Adenine + alpha-D-Ribose 1-phosphate | cytosol | 2.4.2.1 | g.23117.CDS.858 or g.23117.CDS.1877 | -
Ap4A hydrolase | P(1),P(4)-bis(5-adenosyl) tetraphosphate(4-) + H2O → 2 ADP + 2 H+ | cytosol | 3.6.1.41 | g.23117.CDS.42 | -
3, 5-Bisphosphate Nucleotidase | H2O + adenosine 3,5-bismonophosphate(4-) → AMP + phosphate | cytosol | 3.1.3.7, 3.1.3.97 | g.23117.CDS.501 | -
ATPcytidine 5-Phosphotransferase | ATP + Cytidine → ADP + CMP + H+ | cytosol | 2.7.1.213, 2.7.1.48 | g.23117.CDS.4045 or g.23117.CDS.1181 | -
cytidine kinase (GTP) | Cytidine + GTP → CMP + GDP + H+ | cytosol | 2.7.1.213, 2.7.1.48 | g.23117.CDS.4045 or g.23117.CDS.1181 | -
Cytidylate Kinase (CMP) | ATP + CMP ⇌ ADP + CDP | cytosol | 2.7.4.14, 2.7.4.25 | g.23117.CDS.2441 | -
adenylate kinase (CTP) | AMP + CTP ⇌ ADP + CDP | cytosol | - | 1002368.3.peg.2198 | -
Nucleoside-Diphosphate Kinase (ATP:CDP) | ATP + CDP ⇌ ADP + CTP | cytosol | 2.7.4.6 | g.23117.CDS.4039 | -
dCTP deaminase | CTP + H2O + H+ → Ammonium + UTP | cytosol | 3.5.4.13 | g.23117.CDS.4097 | -
CTP Synthase (NH3) | ATP + Ammonium + UTP → ADP + CTP + 2 H+ + phosphate | cytosol | 6.3.4.2 | (g.23117.CDS.1099 or g.23117.CDS.2448) or g.23117.CDS.1821 | -
ribonucleoside-triphosphate reductase (CTP) | CTP + Reduced thioredoxin → dCTP + H2O + Oxidized thioredoxin | cytosol | 1.17.4.2 | g.23117.CDS.9 | -
UTPcytidine 5-phosphotransferase | Cytidine + UTP → CMP + H+ + UDP | cytosol | - | g.23117.CDS.4045 or g.23117.CDS.1181 | -
Nucleoside-Diphosphate Kinase (ATP:UDP) | ATP + UDP ⇌ ADP + UTP | cytosol | 2.7.4.6 | 1002368.3.peg.4315 | -
ribonucleoside-triphosphate reductase (UTP) | Reduced thioredoxin + UTP → dUTP + H2O + Oxidized thioredoxin | cytosol | 1.17.4.2 | g.23117.CDS.9 | -
Uridine triphosphate:AMP phosphotransferase | AMP + UTP ⇌ ADP + UDP | cytosol | - | 1002368.3.peg.2198 | -
Ribonucleoside-Diphosphate Reductase (CDP) | CDP + Reduced thioredoxin → dCDP + H2O + Oxidized thioredoxin | cytosol | 1.17.4.1 | g.23117.CDS.4173 or (g.23117.CDS.293 and g.23117.CDS.448 and g.23117.CDS.214) or g.23117.CDS.4219 | -
Deoxyuridine Kinase (ATP:Deoxyuridine) | ATP + Deoxyuridine → ADP + dUMP + H+ | cytosol | 2.7.1.145, 2.7.1.21 | g.23117.CDS.2969 | -
Thymidylate Synthase | dUMP + 5,10-Methylenetetrahydrofolate → 7,8-Dihydrofolate + dTMP | cytosol | 2.1.1.45 | g.23117.CDS.1559 | -
DTMP Kinase | ATP + dTMP → ADP + dTDP | cytosol | 2.7.4.12, 2.7.4.13, 2.7.4.9 | g.23117.CDS.2294 | -
adenylate kinase (dTTP) | AMP + dTTP ⇌ ADP + dTDP | cytosol | - | 1002368.3.peg.2198 | -
Nucleoside-Diphosphate Kinase (ATP:dTDP) | ATP + dTDP ⇌ ADP + dTTP | cytosol | 2.7.4.6 | g.23117.CDS.4039 | -
Deoxyuridine Phosphorylase | Deoxyuridine + phosphate ⇌ 2-Deoxy-D-ribose 1-phosphate + uracil | cytosol | 2.4.2.1, 2.4.2.2, 2.4.2.3 | g.23117.CDS.858 | -
guanosine-5-triphosphate,3-diphosphate diphosphatase | Guanosine 3-diphosphate 5-triphosphate + H2O → H+ + phosphate + Guanosine 3,5-bis(diphosphate) | cytosol | 3.6.1.11, 3.6.1.40 | g.23117.CDS.105 | -
guanosine-3,5-bis(diphosphate) 3-diphosphatase | H2O + Guanosine 3,5-bis(diphosphate) → GDP + Diphosphate | cytosol | 3.1.7.2 | g.23117.CDS.1775 | -
Inosine hydrolase | H2O + Inosine → Hypoxanthine + D-ribose | cytosol | 3.2.2.1, 3.2.2.2, 3.2.2.8 | g.23117.CDS.122 | -
Nucleoside-Diphosphate Kinase (ATP:GDP) | ATP + GDP ⇌ ADP + GTP | cytosol | 2.7.4.6 | g.23117.CDS.4039 | -
5-Nucleotidase (dAMP) | dAMP(2-) + H2O → 2-deoxyadenosine + phosphate | cytosol | 3.1.3.5, 3.1.3.89 | g.23117.CDS.2450 | -
Deoxyadenosine Deaminase | 2-deoxyadenosine + H2O + H+ → Deoxyinosine + Ammonium | cytosol | 3.5.4.4 | g.23117.CDS.3749 | -
5-Nucleotidase (AMP) | AMP + H2O → Adenosine + phosphate | cytosol | 3.1.3.5 | g.23117.CDS.2450 | -
Adenosine Kinase | Adenosine + ATP → ADP + AMP + H+ | cytosol | 2.7.1.20, 2.7.1.74 | g.23117.CDS.347 or g.23117.CDS.3858 | -
3, 5-Cyclic-Nucleotide Phosphodiesterase | 3,5-cyclic GMP(1-) + H2O → GMP + H+ | cytosol | 3.1.4.17, 3.1.4.35 | g.23117.CDS.1813 | -
Guanylate Kinase (GMP:ATP) | ATP + GMP ⇌ ADP + GDP | cytosol | 2.7.4.8 | (g.23117.CDS.1747 or g.23117.CDS.435) or (g.23117.CDS.1747 or g.23117.CDS.435) | -
guanylate kinase (GMPdATP) | dATP + GMP ⇌ dADP + GDP | cytosol | 2.7.4.8 | g.23117.CDS.435 or g.23117.CDS.1747 | -
adenylate kinase (dATP) | AMP + dATP ⇌ ADP + dADP | cytosol | - | 1002368.3.peg.2198 | -
Nucleoside-Diphosphate Kinase (ATP:dADP) | ATP + dADP ⇌ ADP + dATP | cytosol | 2.7.4.6 | g.23117.CDS.4039 | -
ATP:AMP Phosphotransferase Ec:2.7.4.11 | ATP + dAMP(2-) ⇌ ADP + dADP | cytosol | - | g.23117.CDS.2065 | -
GMP Reductase | GMP + 2 H+ + NADPH → IMP + NADP+ + Ammonium | cytosol | 1.7.1.7 | g.23117.CDS.362 | -
Adenylosuccinate Synthase | L-aspartate(1-) + GTP + IMP → N6-(1,2-Dicarboxyethyl)-AMP + GDP + 2 H+ + phosphate | cytosol | 6.3.4.4 | 1002368.3.peg.241 | -
IMP Dehydrogenase | H2O + IMP + NAD+ → H+ + NADH + Xanthosine 5-phosphate | cytosol | 1.1.1.205 | 1002368.3.peg.4304 | -
GMP Synthase | ATP + L-glutamine + H2O + Xanthosine 5-phosphate → AMP + L-glutamate(1-) + GMP + 2 H+ + Diphosphate | cytosol | 6.3.5.2 | 1002368.3.peg.4303 | -
5-Nucleotidase (GMP) | GMP + H2O → Guanosine + phosphate | cytosol | 3.1.3.5 | g.23117.CDS.2450 | -
Guanosine ribohydrolase | Guanosine + H2O → Guanine + D-ribose | cytosol | 3.2.2.1, 3.2.2.8 | g.23117.CDS.122 | -
guanosine kinase | ATP + Guanosine → ADP + GMP + H+ | cytosol | 2.7.1.73 | g.23117.CDS.2218 | -
Guanosine Aminohydrolase | Guanosine + H2O + H+ ⇌ Ammonium + xanthosine | cytosol | 3.5.4.15 | g.23117.CDS.2986 | -
Xanthosine hydrolase | H2O + xanthosine → D-ribose + Xanthine | cytosol | 3.2.2.1 | g.23117.CDS.122 | -
5-Nucleotidase (XMP) | H2O + Xanthosine 5-phosphate → phosphate + xanthosine | cytosol | 3.1.3.5 | g.23117.CDS.2450 | -
Ribonucleoside-Diphosphate Reductase (ADP) | ADP + Reduced thioredoxin → dADP + H2O + Oxidized thioredoxin | cytosol | 1.17.4.1 | g.23117.CDS.4173 or (g.23117.CDS.214 and g.23117.CDS.448 and g.23117.CDS.293) or g.23117.CDS.4219 | -
Ribonucleoside-Diphosphate Reductase (GDP) | GDP + Reduced thioredoxin → dGDP + H2O + Oxidized thioredoxin | cytosol | 1.17.4.1 | g.23117.CDS.4173 or (g.23117.CDS.293 and g.23117.CDS.448 and g.23117.CDS.214) or g.23117.CDS.4219 | -
adenylate kinase (dGTP) | AMP + dGTP ⇌ ADP + dGDP | cytosol | - | 1002368.3.peg.2198 | -
Deoxyguanylate Kinase (dGMP:ATP) | ATP + dGMP ⇌ ADP + dGDP | cytosol | 2.7.4.12, 2.7.4.13, 2.7.4.8 | (g.23117.CDS.435 or g.23117.CDS.1747) or (g.23117.CDS.1747 or g.23117.CDS.435) | -
Nucleoside-Diphosphate Kinase (ATP:dGDP) | ATP + dGDP ⇌ ADP + dGTP | cytosol | 2.7.4.6 | g.23117.CDS.4039 | -
Nucleoside triphosphate tripolyhydrolase | dGTP + H2O → Deoxyguanosine + triphosphate(5-) | cytosol | 3.1.5.1 | g.23117.CDS.749 | -
ATP:Deoxyguanosine 5-Phosphotransferase | ATP + Deoxyguanosine → ADP + dGMP + H+ | cytosol | - | - | -
5-Nucleotidase (dGMP) | dGMP + H2O → Deoxyguanosine + phosphate | cytosol | 3.1.3.5, 3.1.3.89 | g.23117.CDS.2450 | -
adenylate kinase (Inorganic triphosphate) | AMP + triphosphate(5-) ⇌ ADP + Diphosphate | cytosol | 2.7.4.3 | g.23117.CDS.2065 | -
Ribonucleoside-Diphosphate Reductase (UDP) | Reduced thioredoxin + UDP → dUDP + H2O + Oxidized thioredoxin | cytosol | 1.17.4.1 | g.23117.CDS.4173 or (g.23117.CDS.448 and g.23117.CDS.214 and g.23117.CDS.293) or g.23117.CDS.4219 | -
ribonucleoside-triphosphate reductase (ATP) | ATP + Reduced thioredoxin → dATP + H2O + Oxidized thioredoxin | cytosol | 1.17.4.2 | g.23117.CDS.9 | -
ribonucleoside-triphosphate reductase (GTP) | GTP + Reduced thioredoxin → dGTP + H2O + Oxidized thioredoxin | cytosol | 1.17.4.2 | g.23117.CDS.9 | -
Sulfate Adenylyltransferase | ATP + H+ + sulfate → 5-adenylyl sulfate(2-) + Diphosphate | cytosol | 2.7.7.4 | g.23117.CDS.1096 or g.23117.CDS.1120 | -
Adenylyl-Sulfate Kinase | 5-adenylyl sulfate(2-) + ATP → ADP + H+ + Phosphoadenosine phosphosulfate | cytosol | 2.7.1.25 | 1002368.3.peg.1879 | -
Thymidine Kinase (ATP:Thymidine) | ATP + Thymidine → ADP + dTMP + H+ | cytosol | 2.7.1.145, 2.7.1.21 | g.23117.CDS.2969 | -
UMP Kinase | ATP + UMP ⇌ ADP + UDP | cytosol | 2.7.4.14, 2.7.4.22, 2.7.4.4 | 1002368.3.peg.639 | -
ITPcytidine 5-phosphotransferase | Cytidine + ITP(3-) → CMP + H+ + IDP(3-) | cytosol | - | g.23117.CDS.2441 or g.23117.CDS.1181 | -
Nucleoside-Diphosphate Kinase (ATP:IDP) | ATP + IDP(3-) ⇌ ADP + ITP(3-) | cytosol | 2.7.4.6 | g.23117.CDS.4039 | -

Subsystem: Nucleotide interconversion